Path2Models BMID000000142822: Glutathione metabolism
Organism: Chlamydia trachomatis serovar A (strain A2497)
4 reactions and 5 genes.
The model assigns no subsystems; reactions are grouped by the KEGG pathway of their KEGG reaction, so a group may be only a fragment of its pathway. Arrows are two-way because the pipeline did not curate directions.

1. 6-phospho-D-gluconate:NADP+ 2-oxidoreductase (decarboxylating) (MNXR2793_i), EC 1.1.1.-, 1.1.1.44
   CO(2) + D-ribulose 5-phosphate(2-) + NADPH <=> 6-phosphonatooxy-D-gluconate + NADP(+)  (intracellular)
   Genes: CTO_0068 or MetaCyc_GJU4_67_MONOMER

2. D-glucose-6-phosphate:NADP+ 1-oxidoreductase (MNXR2456_i), EC 1.1.1.49
   H(+) + 6-O-phosphono-D-glucono-1,5-lactone + NADPH <=> NADP(+) + beta-D-glucose 6-phosphate(2-)  (intracellular)
   Genes: CTO_0203 or MetaCyc_GJU4_194_MONOMER

3. L-cysteinylglycine dipeptidase (MNXR718_i), EC 3.4.11.1, 3.4.11.2, 3.4.11.23, 3.4.13.-, 3.4.13.18, 3.4.13.3
   H2O + L-cysteinylglycine <=> glycine + L-cysteine zwitterion  (intracellular)
   Genes: CTO_0049

4. R04951 (MNXR15854_i), EC 3.4.11.1, 3.4.11.2, 3.4.11.23, 3.4.13.-
   H2O + R-S-Cysteinylglycine <=> S-alkyl-L-cysteine + glycine  (intracellular)
   Genes: CTO_0049